Organism: Bos taurus
Category: Metabolic
Propagated by homology from PW036968

Description
A triglyceride (TG, triacylglycerol, TAG, or triacylglyceride) is an ester derived from glycerol and three fatty acids. Triglycerides are the main constituents of body fat in humans and other animals, as well as vegetable fat. They are also present in the blood to enable the bidirectional transference of adipose fat and blood glucose from the liver, and are a major component of human skin oils (Wikipedia). De novo biosynthesis of triglycerides is also known as the phosphatidic acid pathway, and it is mainly associated with the liver and adipose tissue. All membrane-localized enzymes are coloured dark green in the image. First, dihydroxyacetone phosphate (or glycerone phosphate) from glycolysis is used by the cytosolic enzyme glycerol-3-phosphate dehydrogenase [NAD(+)] to synthesize sn-glycerol 3-phosphate. Second, the mitochondrial outer membrane enzyme glycerol-3-phosphate acyltransferase esterifies an acyl-group to the sn-1 position of sn-glycerol 3-phosphate to form 1-acyl-sn-glycerol 3-phosphate (lysophosphatidic acid or LPA). The next three steps are localized to the endoplasmic reticulum membrane. The enzyme 1-acyl-sn-glycerol-3-phosphate acyltransferase converts LPA into phosphatidic acid (1,2-diacyl-sn-glycerol 3-phosphate) by esterifying an acyl-group to the sn-2 position of the glycerol backbone. Next, magnesium-dependent phosphatidate phosphatase catalyzes the conversion of phosphatidic acid into diacylglycerol. Last, the enzyme diacylglycerol O-acyltransferase synthesizes triacylglycerol from diacylglycerol and a fatty acyl-CoA.

Reactions
1. NADH + Dihydroxyacetone phosphate + Hydrogen Ion => NAD + Glycerol 3-phosphate; enzyme: Glycerol-3-phosphate dehydrogenase [NAD(+)], cytoplasmic (GPD1)
2. Docosanoyl-CoA + Glycerol 3-phosphate => Coenzyme A + LPA(22:0/0:0); enzyme: Dihydroxyacetone phosphate acyltransferase (GNPAT)
3. Transport: LPA(22:0/0:0) [Mitochondrial Outer Membrane] => LPA(22:0/0:0) [Endoplasmic Reticulum Membrane]
4. Tetradecanoyl-CoA + LPA(22:0/0:0) => Coenzyme A + PA(22:0/14:0); enzyme: 1-acyl-sn-glycerol-3-phosphate acyltransferase alpha (AGPAT1)
5. Water + PA(22:0/14:0) => DG(22:0/14:0/0:0) + Phosphate; enzyme: Lipin 1 (LPIN1)
6. Anteisoheptadecanoyl-CoA + DG(22:0/14:0/0:0) => Coenzyme A + TG(22:0/14:0/a-17:0); enzyme: Diacylglycerol O-acyltransferase 1 (DGAT1)

Linked pathways
Glycolysis via Dihydroxyacetone phosphate

Proteins
Glycerol-3-phosphate dehydrogenase [NAD(+)], cytoplasmic (GPD1, Q5EA88); Dihydroxyacetone phosphate acyltransferase (GNPAT, A4IF87); Lipin 1 (LPIN1, E1BPE8); Diacylglycerol O-acyltransferase 1 (DGAT1, Q8MK44); 1-acyl-sn-glycerol-3-phosphate acyltransferase alpha (AGPAT1, Q95JH2)

Metabolites
Anteisoheptadecanoyl-CoA; Coenzyme A; DG(22:0/14:0/0:0); Dihydroxyacetone phosphate; Docosanoyl-CoA; Glycerol 3-phosphate; Hydrogen Ion; LPA(22:0/0:0); NAD; NADH; PA(22:0/14:0); Phosphate; TG(22:0/14:0/a-17:0); Tetradecanoyl-CoA; Water

References
PMID 8944226

Pathway: De Novo Triacylglycerol Biosynthesis TG(22:0/14:0/a-17:0) (SMP0109796, PW110839)